One subsystem of AGORA2 Salmonella enterica subsp enterica serovar Agona str 20 H 06, a genome-scale metabolic model of Salmonella enterica subsp enterica serovar Agona str 20 H 06, version 2.01: 21 reactions and 19 genes.

- Acetyl-CoA + Butanoyl-CoA ⇌ 3-Oxohexanoyl-CoA + CoA in the cytosol. acetyl-CoA C-acyltransferase (butanoyl-CoA) (r) (EC 2.3.1.16), encoded by (SA20_RS25170 or WP_000438781.1 or WP_001248128.1 or SA20_RS08705) or (WP_000665980.1 or SA20_RS08705 or SA20_RS25170 or SA20_RS10090).
- Acetyl-CoA + Hexanoyl-CoA (n-C6:0CoA) ⇌ 3-Oxooctanoyl-CoA + CoA in the cytosol. acetyl-CoA C-acyltransferase (hexanoyl-CoA) (r) (EC 2.3.1.16), encoded by SA20_RS25170 or SA20_RS08705 or WP_001248128.1 or WP_000438781.1.
- Acetyl-CoA + Octanoyl-CoA (n-C8:0CoA) ⇌ 3-Oxodecanoyl-CoA + CoA in the cytosol. acetyl-CoA C-acyltransferase (octanoyl-CoA) (r) (EC 2.3.1.16), encoded by SA20_RS25170 or WP_001248128.1 or WP_000438781.1 or SA20_RS08705.
- Acetyl-CoA + Decanoyl-CoA (n-C10:0CoA) ⇌ 3-Oxododecanoyl-CoA + CoA in the cytosol. acetyl-CoA C-acyltransferase (decanoyl-CoA) (r) (EC 2.3.1.16), encoded by SA20_RS08705 or WP_000438781.1 or WP_001248128.1 or SA20_RS25170.
- Acetyl-CoA + Dodecanoyl-CoA (n-C12:0CoA) ⇌ 3-Oxotetradecanoyl-CoA + CoA in the cytosol. acetyl-CoA C-acyltransferase (dodecanoyl-CoA) (r) (EC 2.3.1.16), encoded by WP_001248128.1 or WP_000438781.1 or SA20_RS08705 or SA20_RS25170.
- Acetyl-CoA + Tetradecanoyl-CoA (n-C14:0CoA) ⇌ 3-oxopalmitoyl-CoA(4-) + CoA in the cytosol. acetyl-CoA C-acyltransferase (tetradecanoyl-CoA) (r) (EC 2.3.1.16), encoded by SA20_RS08705 or WP_000438781.1 or WP_001248128.1 or SA20_RS25170.
- H2O + O-Acylcarnitine ⇌ R total + L-Carnitine + H+ in the cytosol. O-Acylcarnitine acylhydrolase, encoded by SA20_RS28200 or WP_000815468.1.
- L-Carnitine + crotonobetainyl-CoA ⇌ L-Carnitinyl-CoA + crotonobetaine in the cytosol. crotonobetainyl-CoA: carnitine CoA transferase (EC 2.8.3.21), encoded by SA20_RS11035.
- gamma-butyrobetainyl-CoA + NAD+ ⇌ crotonobetainyl-CoA + H+ + NADH in the cytosol. Butyrobetainyl-CoA conversion to crotonobetainyl-CoA, no gene assigned.
- cis,cis-11,14-eicosadienoyl-CoA + H2O → CoA + Cis,Cis-11,14-Eicosadienoic Acid + H+ in the cytosol. Acylcoa Hydrolase, Cis, Cis-11, 14-Eicosadienoyl Coenzyme A, encoded by SA20_RS26950 or WP_000425488.1.
- (13Z,16Z)-Docosadi-13,16-enoyl-CoA + H2O ⇌ CoA + 13,16-Docosadienoic acid + 2 H+ in the cytosol. (13Z,16Z)-Docosadi-13,16-enoyl-CoA hydrolase, encoded by WP_000425488.1 or SA20_RS26950.
- H2O + Octanoyl-ACP (n-C8:0ACP) → acyl carrier protein + H+ + octanoate (n-C8:0) in the cytosol. fatty-acyl-ACP hydrolase (EC 3.1.2.21), encoded by SA20_RS26950 or WP_000425488.1.
- acyl carrier protein + Acetyl-CoA ⇌ Acetyl-ACP + CoA in the cytosol. Acetyl Coenzyme A Acp Transacylase (EC 2.3.1.38), encoded by SA20_RS12920 and SA20_RS12900.
- Decanoyl-ACP (n-C10:0ACP) + H2O ⇌ acyl carrier protein + caprate + H+ in the cytosol. fatty-acyl-ACP hydrolase, encoded by SA20_RS26950 or WP_000425488.1.
- acyl carrier protein + Malonyl-CoA ⇌ CoA + Malonyl-[acyl-carrier protein] in the cytosol. Malonyl Coenzyme A-Acp Transacylase (EC 2.3.1.85), encoded by SA20_RS12915.
- (S)-3-Hydroxyacyl-CoA + NAD+ ⇌ 3-Oxoacyl-CoA + H+ + NADH in the cytosol. (3S)-3-Hydroxyacyl-CoA:NAD+ oxidoreductase, encoded by SA20_RS25165 or SA20_RS08710.
- clupanodonyl CoA + H2O → clupanodonic acid + CoA + H+ in the cytosol. Palmitoyl Coenzyme A Hydrolase (EC 3.1.2.2), encoded by SA20_RS26950 or WP_000425488.1.
- 11Z,14Z,17Z-Eicosatrienoyl Coenzyme A + H2O → 11,14,17-Eicosatrienoic acid + CoA + H+ in the cytosol. Palmitoyl Coenzyme A Hydrolase (EC 3.1.2.2), encoded by WP_000425488.1 or SA20_RS26950.
- adrenyl coenzyme A + H2O → adrenic acid + CoA + H+ in the cytosol. Palmitoyl Coenzyme A Hydrolase (EC 3.1.2.2), encoded by WP_000425488.1 or SA20_RS26950.
- O2 + Palmitoyl-CoA (n-C16:0CoA) + All-trans-Retinol → Retinyl Palmitate + CoA + H2O in the cytosol. Palmitoyl-CoA:retinol O-acyltransferase, encoded by SA20_RS08950 or WP_000086692.1.
- H2O + leukotriene C4(2-) ⇌ L-glutamate + Leukotriene D4 in the cytosol. (5-Glutamyl)-Peptide:Amino-Acid 5-Glutamyltransferase Arachidonic Acid Metabolism (EC 3.4.19.14), encoded by WP_001113057.1.

Subsystem: Fatty acid oxidation